Pathway: Metabolic pathways - Serratia sp. FS14 (part 7 of 10)
KEGG pathway serf01100
Organism: Serratia sp. FS14 (Prokaryotes > Bacteria > Enterobacteria > Serratia)
The steps and any description are KEGG's general ones. This genome's genes are matched to them by orthology.

Further reactions
* Malonyl-[acyl-carrier protein] + Hexadecanoyl-[acp] <=> 3-Oxostearoyl-[acp]. Hexadecanoyl-[acp] + Malonyl-[acyl-carrier protein] <=> 3-Oxostearoyl-[acp] + Acyl-carrier protein + CO2 (R07762, EC 2.3.1.179, 2.3.1.41). Catalysed by 3-oxoacyl-[acyl-carrier-protein] synthase I: L085_11305; 3-oxoacyl-[acyl-carrier-protein] synthase II: L085_08780, L085_19175, L085_19820.
* 3-Oxostearoyl-[acp] <=> (3R)-3-Hydroxyoctadecanoyl-[acyl-carrier protein]. 3-Oxostearoyl-[acp] + NADPH + H+ <=> (3R)-3-Hydroxyoctadecanoyl-[acyl-carrier protein] + NADP+ (R07763, EC 1.1.1.100). Catalysed by 3-oxoacyl-[acyl-carrier protein] reductase: L085_01205, L085_06195, L085_09440, L085_13670, L085_16805, fabG.
* (3R)-3-Hydroxyoctadecanoyl-[acyl-carrier protein] <=> (2E)-Octadecenoyl-[acp]. (3R)-3-Hydroxyoctadecanoyl-[acyl-carrier protein] <=> (2E)-Octadecenoyl-[acp] + H2O (R07764, EC 2.3.1.-, 4.2.1.-). Catalysed by 3-hydroxyacyl-[acyl-carrier-protein] dehydratase: L085_09200, L085_16730.
* Octanoic acid <=> [Lipoyl-carrier protein E2]-N6-octanoyl-L-lysine. ATP + Octanoic acid + Lipoyl-carrier protein E2 <=> [Lipoyl-carrier protein E2]-N6-octanoyl-L-lysine + AMP + Diphosphate (R12429, EC 6.3.1.20). Catalysed by lipoate---protein ligase: lplA (L085_17810).
* Retinol <=> Retinal. Retinol + NAD+ <=> Retinal + NADH + H+ (R02124, EC 1.1.1.1). Catalysed by S-(hydroxymethyl)glutathione dehydrogenase / alcohol dehydrogenase: L085_20795; alcohol dehydrogenase, propanol-preferring: L085_16690.
* CoA <=> Acyl-carrier protein. CoA + Apo-[acyl-carrier protein] <=> Adenosine 3',5'-bisphosphate + Acyl-carrier protein (R01625, EC 2.7.8.7, 2.7.8.-). Catalysed by holo-[acyl-carrier protein] synthase: acpS (L085_09795); enterobactin synthetase component D / holo-[acyl-carrier protein] synthase: L085_12525; 4'-phosphopantetheinyl transferase: L085_23085.
* Acyl-carrier protein <=> Pantetheine 4'-phosphate. Acyl-carrier protein + H2O <=> Pantetheine 4'-phosphate + Apo-[acyl-carrier protein] (R01623, EC 3.1.4.14). Catalysed by acyl carrier protein phosphodiesterase: L085_23515.
* Pantetheine 4'-phosphate <=> Dephospho-CoA. Dephospho-CoA + H2O <=> Pantetheine 4'-phosphate + AMP (R03036, EC 3.6.1.9). Catalysed by nucleoside triphosphate diphosphatase: mazG (L085_00360).
* Acetoacetyl-CoA <=> Acetoacetate. Succinyl-CoA + Acetoacetate <=> Succinate + Acetoacetyl-CoA (R00410, EC 2.8.3.5). Catalysed by 3-oxoacid CoA-transferase subunit A: L085_01415; 3-oxoacid CoA-transferase subunit B: L085_01410.
* Acetoacetyl-CoA <=> (S)-3-Hydroxybutanoyl-CoA. (S)-3-Hydroxybutanoyl-CoA + NADP+ <=> Acetoacetyl-CoA + NADPH + H+ (R01976, EC 1.1.1.157). Catalysed by 3-hydroxybutyryl-CoA dehydrogenase: L085_01400, L085_13125, L085_19570.
* (S)-3-Hydroxybutanoyl-CoA <=> (R)-3-Hydroxybutanoyl-CoA (R03276, EC 5.1.2.3). Catalysed by 3-hydroxyacyl-CoA dehydrogenase / enoyl-CoA hydratase / 3-hydroxybutyryl-CoA epimerase: fadJ; 3-hydroxyacyl-CoA dehydrogenase / enoyl-CoA hydratase / 3-hydroxybutyryl-CoA epimerase / enoyl-CoA isomerase: fadB.
* Crotonoyl-CoA <=> Butanoyl-CoA. Butanoyl-CoA + NAD+ <=> Crotonoyl-CoA + NADH + H+ (R01171, EC 1.3.1.44). Catalysed by enoyl-[acyl-carrier protein] reductase / trans-2-enoyl-CoA reductase (NAD+): L085_18945.
* 3-Oxopropanoate <=> beta-Alanine. L-Alanine + 3-Oxopropanoate <=> Pyruvate + beta-Alanine (R00907, EC 2.6.1.18). Catalysed by beta-alanine--pyruvate transaminase: L085_01290.
* 3-Oxopropanoate <=> beta-Alanine. beta-Alanine + 2-Oxoglutarate <=> 3-Oxopropanoate + L-Glutamate (R00908, EC 2.6.1.19). Catalysed by 4-aminobutyrate aminotransferase: L085_06865.
* Propanoyl-CoA <=> Propanoyl phosphate. Propanoyl-CoA + Orthophosphate <=> Propanoyl phosphate + CoA (R00921, EC 2.3.1.8). Catalysed by phosphate acetyltransferase: L085_11550.
* Propanoyl-CoA <=> 2-Methylacetoacetyl-CoA. Propanoyl-CoA + Acetyl-CoA <=> CoA + 2-Methylacetoacetyl-CoA (R00927, EC 2.3.1.16). Catalysed by acetyl-CoA acyltransferase: fadA, fadI.
* 2,5-Dichloro-4-oxohex-2-enedioate <=> 2,5-Dichloro-carboxymethylenebut-2-en-4-olide. 2,5-Dichloro-carboxymethylenebut-2-en-4-olide + H2O <=> 2,5-Dichloro-4-oxohex-2-enedioate (R06835, EC 3.1.1.45). Catalysed by carboxymethylenebutenolidase: L085_05600.
* Fumarate <=> L-Aspartate. L-Aspartate <=> Fumarate + Ammonia (R00490, EC 4.3.1.1). Catalysed by aspartate ammonia-lyase: aspA (L085_02360).
* L-Glutamate <=> L-Glutamine. L-Glutamine + H2O <=> L-Glutamate + Ammonia (R00256, EC 3.5.1.2, 6.3.5.5). Catalysed by glutaminase: L085_07800; carbamoyl-phosphate synthase large subunit: carB; carbamoyl-phosphate synthase small subunit: L085_00760.
* 2-Oxoglutaramate <=> 2-Oxoglutarate. 2-Oxoglutaramate + H2O <=> 2-Oxoglutarate + Ammonia (R00269, EC 3.5.1.3). Catalysed by omega-amidase: L085_24100.
* L-Glutamate <=> D-Glutamate (R00260, EC 5.1.1.3). Catalysed by glutamate racemase: L085_03765.
* 2-Oxoglutarate <=> L-Glutamate. 2 L-Glutamate + NADP+ <=> L-Glutamine + 2-Oxoglutarate + NADPH + H+ (R00114, EC 1.4.1.13). Catalysed by glutamate synthase (NADPH) large chain: gltB; glutamate synthase (NADPH) small chain: gltD.
* L-Glutamate <=> (S)-1-Pyrroline-5-carboxylate. (S)-1-Pyrroline-5-carboxylate + NAD+ + 2 H2O <=> L-Glutamate + NADH + H+ (R00707, EC 1.2.1.88). Catalysed by RHH-type transcriptional regulator, proline utilization regulon repressor / proline dehydrogenase / delta 1-pyrroline-5-carboxylate dehydrogenase: putA.
* 2-Oxoglutarate <=> L-Glutamate. L-Glutamate + NAD+ + H2O <=> 2-Oxoglutarate + Ammonia + NADH + H+ (R00243, EC 1.4.1.3). Catalysed by glutamate dehydrogenase (NAD(P)+): L085_16395.
* Glyoxylate <=> 2-Hydroxy-3-oxopropanoate. 2 Glyoxylate <=> 2-Hydroxy-3-oxopropanoate + CO2 (R00013, EC 4.1.1.47). Catalysed by tartronate-semialdehyde synthase: L085_22995.
* Glyoxylate <=> Glycolate. Glycolate + NADP+ <=> Glyoxylate + NADPH + H+ (R00465, EC 1.1.1.79). Catalysed by glyoxylate/hydroxypyruvate/2-ketogluconate reductase: L085_04680; glyoxylate/hydroxypyruvate reductase: L085_19045.
* (4R)-4-Hydroxy-2-oxoglutarate <=> L-erythro-4-Hydroxyglutamate. L-erythro-4-Hydroxyglutamate + 2-Oxoglutarate <=> (4R)-4-Hydroxy-2-oxoglutarate + L-Glutamate (R05052, EC 2.6.1.1). Catalysed by aspartate aminotransferase: L085_19920.
* L-erythro-4-Hydroxyglutamate <=> L-1-Pyrroline-3-hydroxy-5-carboxylate. L-1-Pyrroline-3-hydroxy-5-carboxylate + NAD+ + 2 H2O <=> L-erythro-4-Hydroxyglutamate + NADH + H+ (R04444, EC 1.2.1.88). Catalysed by RHH-type transcriptional regulator, proline utilization regulon repressor / proline dehydrogenase / delta 1-pyrroline-5-carboxylate dehydrogenase: putA.
* L-erythro-4-Hydroxyglutamate <=> L-1-Pyrroline-3-hydroxy-5-carboxylate. L-1-Pyrroline-3-hydroxy-5-carboxylate + NADP+ + 2 H2O <=> L-erythro-4-Hydroxyglutamate + NADPH + H+ (R04445, EC 1.2.1.88). Catalysed by RHH-type transcriptional regulator, proline utilization regulon repressor / proline dehydrogenase / delta 1-pyrroline-5-carboxylate dehydrogenase: putA.
* L-erythro-4-Hydroxyglutamate <=> L-4-Hydroxyglutamate semialdehyde. L-erythro-4-Hydroxyglutamate + NADH + H+ <=> L-4-Hydroxyglutamate semialdehyde + NAD+ + H2O (R05051, EC 1.2.1.88). Catalysed by RHH-type transcriptional regulator, proline utilization regulon repressor / proline dehydrogenase / delta 1-pyrroline-5-carboxylate dehydrogenase: putA.
* Pyridoxine <=> Pyridoxine phosphate. ATP + Pyridoxine <=> ADP + Pyridoxine phosphate (R01909, EC 2.7.1.35). Catalysed by pyridoxine kinase: L085_15950, L085_17510.
* Pyridoxine <=> Pyridoxine phosphate. Pyridoxine + Orthophosphate <=> Pyridoxine phosphate + H2O (R01911, EC 3.1.3.74). Catalysed by sugar-phosphatase / pyridoxal phosphatase: L085_05400.
* Hydroxypyruvate <=> 2-Hydroxy-3-oxopropanoate (R01394, EC 5.3.1.22). Catalysed by hydroxypyruvate isomerase: L085_22990.
* Glycine <=> L-2-Amino-3-oxobutanoic acid. Acetyl-CoA + Glycine <=> CoA + L-2-Amino-3-oxobutanoic acid (R00371, EC 2.3.1.29). Catalysed by glycine C-acetyltransferase: L085_04055.
* Glycine <=> L-Threonine. L-Threonine <=> Glycine + Acetaldehyde (R00751, EC 4.1.2.48). Catalysed by threonine aldolase: L085_20180.
* L-Threonine <=> L-2-Amino-3-oxobutanoic acid. L-Threonine + NAD+ <=> L-2-Amino-3-oxobutanoic acid + NADH + H+ (R01465, EC 1.1.1.103). Catalysed by threonine 3-dehydrogenase: tdh (L085_04050).
* Ammonia <=> Hydroxylamine. Ammonia + NAD+ + H2O <=> Hydroxylamine + NADH + H+ (R00143, EC 1.7.99.1). Catalysed by hydroxylamine reductase: L085_20165.
* Ammonia <=> Carbamoyl phosphate. ATP + Ammonia + HCO3- <=> ADP + Carbamoyl phosphate + H2O (R00150, EC 2.7.2.2). Catalysed by carbamate kinase: L085_22935.
* Carbamoyl phosphate + Oxamate <=> Oxalureate. Carbamoyl phosphate + Oxamate <=> Orthophosphate + Oxalureate (R02937, EC 2.1.3.5). Catalysed by oxamate carbamoyltransferase subunit AllF: L085_22950; oxamate carbamoyltransferase subunit AllG: L085_22945; oxamate carbamoyltransferase subunit AllH: L085_22940.
* Pyruvate <=> (S)-Lactate. (S)-Lactate + 2 Ferricytochrome c <=> Pyruvate + 2 Ferrocytochrome c + 2 H+ (R00196, EC 1.1.2.3). Catalysed by L-lactate dehydrogenase (cytochrome): lldD (L085_08730).
* Acetate <=> Acetyl adenylate. ATP + Acetate <=> Diphosphate + Acetyl adenylate (R00316, EC 6.2.1.1). Catalysed by acetyl-CoA synthetase: L085_02550.
* Acetyl adenylate <=> Acetyl-CoA. Acetyl adenylate + CoA <=> AMP + Acetyl-CoA (R00236, EC 6.2.1.1). Catalysed by acetyl-CoA synthetase: L085_02550.
* Acetaldehyde <=> Acetate. Acetaldehyde + NADP+ + H2O <=> Acetate + NADPH + H+ (R00711, EC 1.2.1.-). Catalysed by aldehyde dehydrogenase: L085_16685.
* Acetaldehyde <=> Phosphonoacetaldehyde. Phosphonoacetaldehyde + H2O <=> Acetaldehyde + Orthophosphate (R00747, EC 3.11.1.1). Catalysed by phosphonoacetaldehyde hydrolase: L085_18015.
* Methylphosphonate <=> alpha-D-Ribose 1-methylphosphonate 5-triphosphate. ATP + Methylphosphonate <=> alpha-D-Ribose 1-methylphosphonate 5-triphosphate + Adenine (R10185, EC 2.7.8.37). Catalysed by alpha-D-ribose 1-methylphosphonate 5-triphosphate synthase subunit PhnL: L085_01780; alpha-D-ribose 1-methylphosphonate 5-triphosphate synthase subunit PhnI: L085_01765; alpha-D-ribose 1-methylphosphonate 5-triphosphate synthase subunit PhnH: phnH (L085_01760); alpha-D-ribose 1-methylphosphonate 5-triphosphate synthase subunit PhnG: L085_01755.
* alpha-D-Ribose 1-methylphosphonate 5-triphosphate <=> alpha-D-Ribose 1-methylphosphonate 5-phosphate. alpha-D-Ribose 1-methylphosphonate 5-triphosphate + H2O <=> alpha-D-Ribose 1-methylphosphonate 5-phosphate + Diphosphate (R10186, EC 3.6.1.63). Catalysed by alpha-D-ribose 1-methylphosphonate 5-triphosphate diphosphatase: L085_01785.
* alpha-D-Ribose 1-methylphosphonate 5-phosphate <=> alpha-D-Ribose 1,2-cyclic phosphate 5-phosphate. alpha-D-Ribose 1-methylphosphonate 5-phosphate + S-Adenosyl-L-methionine + Reduced acceptor <=> alpha-D-Ribose 1,2-cyclic phosphate 5-phosphate + Methane + L-Methionine + 5'-Deoxyadenosine + Acceptor (R10204, EC 4.7.1.1). Catalysed by alpha-D-ribose 1-methylphosphonate 5-phosphate C-P lyase: L085_01770.
* alpha-D-Ribose 1,2-cyclic phosphate 5-phosphate <=> D-Ribose 1,5-bisphosphate. alpha-D-Ribose 1,2-cyclic phosphate 5-phosphate + H2O <=> D-Ribose 1,5-bisphosphate (R10205, EC 3.1.4.55). Catalysed by phosphoribosyl 1,2-cyclic phosphate phosphodiesterase: phnP (L085_01800).
* D-Ribose 1,5-bisphosphate <=> 5-Phospho-alpha-D-ribose 1-diphosphate. D-Ribose 1,5-bisphosphate + ATP <=> 5-Phospho-alpha-D-ribose 1-diphosphate + ADP (R06836, EC 2.7.4.23). Catalysed by ribose 1,5-bisphosphokinase: L085_01790.
* (R)-Lactate <=> Methylglyoxal. (R)-Lactate <=> Methylglyoxal + H2O (R09796, EC 4.2.1.130). Catalysed by D-lactate dehydratase / protein deglycase: L085_12445.
* Acetyl phosphate <=> Acetate. Acetyl phosphate + H2O <=> Acetate + Orthophosphate (R00317, EC 3.6.1.7). Catalysed by acylphosphatase: L085_19740.
* Pyruvate <=> Acetyl-CoA. Acetyl-CoA + Formate <=> CoA + Pyruvate (R00212, EC 2.3.1.54). Catalysed by formate C-acetyltransferase: L085_20055.
* Pyruvate <=> (R)-Lactate. (R)-Lactate + NAD+ <=> Pyruvate + NADH + H+ (R00704, EC 1.1.1.28). Catalysed by D-lactate dehydrogenase (quinone): L085_21755; D-lactate dehydrogenase: L085_15755.
* Pyruvate <=> L-Cysteine. L-Cysteine + H2O <=> Hydrogen sulfide + Pyruvate + Ammonia (R00782, EC 4.4.1.1, 4.4.1.13, 4.4.1.28). Catalysed by cystathionine gamma-lyase: L085_20425; cysteine-S-conjugate beta-lyase: L085_07170; cysteine-S-conjugate beta-lyase: L085_02835, L085_14790, L085_17355; L-cysteine desulfidase: L085_23310.
* L-Cystine <=> Thiocysteine. L-Cystine + H2O <=> Pyruvate + Ammonia + Thiocysteine (R02408, EC 4.4.1.1, 4.4.1.13). Catalysed by cystathionine gamma-lyase: L085_20425; cysteine-S-conjugate beta-lyase: L085_07170; cysteine-S-conjugate beta-lyase: L085_02835, L085_14790, L085_17355.
* L-Cysteate <=> 3-Sulfopyruvate. L-Cysteate + 2-Oxoglutarate <=> 3-Sulfopyruvate + L-Glutamate (R02433, EC 2.6.1.1). Catalysed by aspartate aminotransferase: L085_19920.
* D-Alanine <=> D-Alanyl-D-alanine. ATP + 2 D-Alanine <=> ADP + Orthophosphate + D-Alanyl-D-alanine (R01150, EC 6.3.2.4). Catalysed by D-alanine-D-alanine ligase: ddl (L085_00510), L085_21740.
* Pyruvate <=> Mercaptopyruvate. Mercaptopyruvate + Thioredoxin <=> Hydrogen sulfide + Pyruvate + Thioredoxin disulfide (R03105, EC 2.8.1.2). Catalysed by thiosulfate/3-mercaptopyruvate sulfurtransferase: L085_21445.
* L-Cysteine <=> D-Cysteine (R00903, EC 5.1.1.10). Catalysed by amino-acid racemase: L085_11035.
* D-Cysteine <=> Pyruvate. D-Cysteine + H2O <=> Hydrogen sulfide + Ammonia + Pyruvate (R01874, EC 4.4.1.15). Catalysed by D-cysteine desulfhydrase: L085_14155.
* Pyruvate <=> Acetate. Pyruvate + Ubiquinone + H2O <=> Acetate + Ubiquinol + CO2 (R03145, EC 1.2.5.1). Catalysed by pyruvate dehydrogenase (quinone): L085_20175.
* 3-Sulfinylpyruvate <=> 3-Sulfino-L-alanine. 3-Sulfino-L-alanine + 2-Oxoglutarate <=> 3-Sulfinylpyruvate + L-Glutamate (R02619, EC 2.6.1.1). Catalysed by aspartate aminotransferase: L085_19920.
* L-Cysteine + [Enzyme]-cysteine <=> [Enzyme]-S-sulfanylcysteine. [Enzyme]-cysteine + L-Cysteine <=> [Enzyme]-S-sulfanylcysteine + L-Alanine (R07460, EC 2.8.1.7). Catalysed by cysteine desulfurase: L085_09960.
* Pyruvate <=> (R)-Lactate. (R)-Lactate + Quinone <=> Pyruvate + Hydroquinone (R11591, EC 1.1.5.12). Catalysed by D-lactate dehydrogenase (quinone): L085_21755.
* Mercaptopyruvate <=> L-Cysteine. L-Cysteine + 2-Oxoglutarate <=> Mercaptopyruvate + Glutamate (R00896, EC 2.6.1.1). Catalysed by aspartate aminotransferase: L085_19920.
* Methylglyoxal <=> Hydroxyacetone. Methylglyoxal + NADPH + H+ <=> Hydroxyacetone + NADP+ (R02528, EC 1.1.1.-). Catalysed by NADP-dependent alcohol dehydrogenase: L085_07145.
* Phosphoenolpyruvate <=> Pyruvate. Nucleoside triphosphate + Pyruvate <=> NDP + Phosphoenolpyruvate (R02320, EC 2.7.1.40). Catalysed by pyruvate kinase: L085_14905, L085_17680.
* Oxaloacetate <=> L-Aspartate. L-Aspartate + H2O + Oxygen <=> Oxaloacetate + Ammonia + Hydrogen peroxide (R00357, EC 1.4.3.16). Catalysed by L-aspartate oxidase: L085_09735.
* 2-Oxoglutarate <=> Succinyl-CoA. 2-Oxoglutarate + CoA + NAD+ <=> Succinyl-CoA + CO2 + NADH + H+ (R08549, EC 1.2.1.105). Catalysed by 2-oxoglutarate dehydrogenase E1 component: sucA; dihydrolipoyl dehydrogenase: L085_03805, L085_07935; 2-oxoglutarate dehydrogenase E2 component (dihydrolipoamide succinyltransferase): L085_22285.
* D-Glutamate <=> D-Glutamine. D-Glutamine + H2O <=> D-Glutamate + Ammonia (R01579, EC 3.5.1.2). Catalysed by glutaminase: L085_07800.
* L-Glutamine <=> D-Glutamine (R00579, EC 5.1.1.10). Catalysed by amino-acid racemase: L085_11035.
* Succinate semialdehyde <=> 2,4-Dihydroxyhept-2-enedioate. Succinate semialdehyde + Pyruvate <=> 2,4-Dihydroxyhept-2-enedioate (R01647, EC 4.1.2.52). Catalysed by 4-hydroxy-2-oxoheptanedioate aldolase: L085_01165.
* 2-Methylprop-2-enoyl-CoA <=> (S)-3-Hydroxyisobutyryl-CoA. 2-Methylprop-2-enoyl-CoA + H2O <=> (S)-3-Hydroxyisobutyryl-CoA (R04224, EC 4.2.1.17). Catalysed by enoyl-CoA hydratase: L085_13135; 3-hydroxyacyl-CoA dehydrogenase / enoyl-CoA hydratase / 3-hydroxybutyryl-CoA epimerase: fadJ; 3-hydroxyacyl-CoA dehydrogenase / enoyl-CoA hydratase / 3-hydroxybutyryl-CoA epimerase / enoyl-CoA isomerase: fadB.
* (S)-Methylmalonate semialdehyde <=> Propanoyl-CoA. (S)-Methylmalonate semialdehyde + CoA + NAD+ <=> Propanoyl-CoA + CO2 + NADH + H+ (R00935, EC 1.2.1.27). Catalysed by malonate-semialdehyde dehydrogenase (acetylating) / methylmalonate-semialdehyde dehydrogenase: L085_01295, L085_03345.
* (S)-Methylmalonate semialdehyde <=> L-3-Aminoisobutanoate. L-Alanine + (S)-Methylmalonate semialdehyde <=> Pyruvate + L-3-Aminoisobutanoate (R04187, EC 2.6.1.18). Catalysed by beta-alanine--pyruvate transaminase: L085_01290.
* (9Z,12Z,15Z)-Octadecatrienoic acid <=> Phosphatidylcholine. Phosphatidylcholine + H2O <=> 1-Acyl-sn-glycero-3-phosphocholine + (9Z,12Z,15Z)-Octadecatrienoic acid (R07859, EC 3.1.1.4). Catalysed by phospholipase A1/A2: L085_05375.
* (9Z,12Z,15Z)-Octadecatrienoic acid <=> Phosphatidylcholine. Phosphatidylcholine + H2O <=> 2-Acyl-sn-glycero-3-phosphocholine + (9Z,12Z,15Z)-Octadecatrienoic acid (R07860, EC 3.1.1.32). Catalysed by phospholipase A1/A2: L085_05375.
* D-Phenylalanine <=> Phenylpyruvate. D-Phenylalanine + H2O + Quinone <=> Phenylpyruvate + Ammonia + Hydroquinone (R01374, EC 1.4.5.1). Catalysed by D-amino-acid dehydrogenase: L085_15035.
* Phenylacetic acid <=> Phenylacetaldehyde. Phenylacetaldehyde + NAD+ + H2O <=> Phenylacetic acid + NADH + H+ (R02536, EC 1.2.1.39). Catalysed by phenylacetaldehyde dehydrogenase: L085_23850.
* L-Phenylalanine <=> N-Acetyl-L-phenylalanine. Acetyl-CoA + L-Phenylalanine <=> CoA + N-Acetyl-L-phenylalanine (R00693, EC 2.3.1.53). Catalysed by L-phenylalanine/L-methionine N-acetyltransferase: L085_03290.
* L-Phenylalanine <=> 2-Phenylacetamide. L-Phenylalanine + Oxygen <=> 2-Phenylacetamide + CO2 (R00698, EC 1.11.1.21). Catalysed by catalase-peroxidase: L085_12430.
* 4-Hydroxyphenylacetaldehyde <=> 4-Hydroxyphenylacetate. 4-Hydroxyphenylacetaldehyde + NAD+ + H2O <=> 4-Hydroxyphenylacetate + NADH + H+ (R02695, EC 1.2.1.39). Catalysed by phenylacetaldehyde dehydrogenase: L085_23850.
* 4-Hydroxyphenylacetate <=> 3,4-Dihydroxyphenylacetate. 4-Hydroxyphenylacetate + Oxygen + NADH + H+ <=> 3,4-Dihydroxyphenylacetate + NAD+ + H2O (R02698, EC 1.14.14.9). Catalysed by 4-hydroxyphenylacetate 3-monooxygenase: L085_01150; flavin reductase (NADH): L085_01145.
* Mandelonitrile <=> Prunasin. Prunasin + H2O <=> Mandelonitrile + D-Glucose (R02558, EC 3.2.1.21). Catalysed by beta-glucosidase: L085_21720.
* Prunasin <=> Amygdalin. Prunasin + D-Glucose <=> Amygdalin + H2O (R02985, EC 3.2.1.21). Catalysed by beta-glucosidase: L085_21720.
* Quercetin <=> Isoquercitrin. Isoquercitrin + H2O <=> Quercetin + beta-D-Glucose (R13065, EC 3.2.1.21). Catalysed by beta-glucosidase: L085_21720.
* 4-Coumaryl alcohol <=> p-Hydroxyphenyl lignin (R04007, EC 1.11.1.21). Catalysed by catalase-peroxidase: L085_12430.
* Coniferyl alcohol <=> Guaiacyl lignin (R02596, EC 1.11.1.21). Catalysed by catalase-peroxidase: L085_12430.
* Sinapyl alcohol <=> Syringyl lignin (R03919, EC 1.11.1.21). Catalysed by catalase-peroxidase: L085_12430.
* Itaconate <=> Itaconyl-CoA. ATP + Itaconate + CoA <=> ADP + Orthophosphate + Itaconyl-CoA (R02404, EC 6.2.1.5). Catalysed by succinyl-CoA synthetase alpha subunit: L085_22275; succinyl-CoA synthetase beta subunit: sucC.
* Glycerone phosphate <=> Methylglyoxal. Glycerone phosphate <=> Methylglyoxal + Orthophosphate (R01016, EC 4.2.3.3). Catalysed by methylglyoxal synthase: L085_19765.
* 2-Deoxy-5-keto-D-gluconic acid 6-phosphate <=> 2-Deoxy-5-keto-D-gluconic acid. 2-Deoxy-5-keto-D-gluconic acid + ATP <=> 2-Deoxy-5-keto-D-gluconic acid 6-phosphate + ADP (R05661, EC 2.7.1.92). Catalysed by 5-dehydro-2-deoxygluconokinase: L085_03320.
* D-Ribulose 5-phosphate <=> D-Ribulose. ATP + D-Ribulose <=> ADP + D-Ribulose 5-phosphate (R01526, EC 2.7.1.47). Catalysed by D-ribulokinase: L085_03545.
* GTP <=> GMP. GTP + H2O <=> GMP + Diphosphate (R00426, EC 3.6.1.9). Catalysed by nucleoside triphosphate diphosphatase: mazG.
* GTP <=> Guanosine 3'-diphosphate 5'-triphosphate. ATP + GTP <=> AMP + Guanosine 3'-diphosphate 5'-triphosphate (R00429, EC 2.7.6.5). Catalysed by GTP pyrophosphokinase: relA (L085_00365); GTP diphosphokinase / guanosine-3',5'-bis(diphosphate) 3'-diphosphatase: L085_04215.
* Guanosine 3'-diphosphate 5'-triphosphate <=> Guanosine 3',5'-bis(diphosphate). Guanosine 3'-diphosphate 5'-triphosphate + H2O <=> Guanosine 3',5'-bis(diphosphate) + Orthophosphate (R03409, EC 3.6.1.11, 3.6.1.40). Catalysed by exopolyphosphatase / guanosine-5'-triphosphate,3'-diphosphate pyrophosphatase: L085_05205, L085_10350.
* Guanosine 3',5'-bis(diphosphate) <=> GDP. Guanosine 3',5'-bis(diphosphate) + H2O <=> GDP + Diphosphate (R00336, EC 3.1.7.2). Catalysed by GTP diphosphokinase / guanosine-3',5'-bis(diphosphate) 3'-diphosphatase: L085_04215.
* GDP <=> GTP. GTP + Pyruvate <=> GDP + Phosphoenolpyruvate (R00430, EC 2.7.1.40). Catalysed by pyruvate kinase: L085_14905, L085_17680.
* GTP <=> 3',5'-Cyclic GMP. GTP <=> 3',5'-Cyclic GMP + Diphosphate (R00434, EC 4.6.1.1). Catalysed by adenylate cyclase, class 1: cyaA (L085_05310).
* 3',5'-Cyclic GMP <=> GMP. 3',5'-Cyclic GMP + H2O <=> GMP (R01234, EC 3.1.4.17). Catalysed by 3',5'-cyclic-nucleotide phosphodiesterase: L085_22360.
* GMP <=> Guanosine. ATP + Guanosine <=> ADP + GMP (R01228, EC 2.7.1.73). Catalysed by inosine kinase: L085_23135.
* Guanine <=> GMP. GMP + Diphosphate <=> Guanine + 5-Phospho-alpha-D-ribose 1-diphosphate (R01229, EC 2.4.2.22, 2.4.2.8). Catalysed by hypoxanthine phosphoribosyltransferase: L085_07970; xanthine phosphoribosyltransferase: L085_23975.
* Xanthine <=> Xanthosine 5'-phosphate. Xanthosine 5'-phosphate + Diphosphate <=> Xanthine + 5-Phospho-alpha-D-ribose 1-diphosphate (R02142, EC 2.4.2.22, 2.4.2.8). Catalysed by hypoxanthine phosphoribosyltransferase: L085_07970; xanthine phosphoribosyltransferase: L085_23975.
* Xanthosine 5'-phosphate <=> Xanthosine. Xanthosine 5'-phosphate + H2O <=> Xanthosine + Orthophosphate (R02719, EC 3.1.3.5). Catalysed by 5'-nucleotidase: L085_01565; 5'-nucleotidase: L085_22485; 5'/3'-nucleotidase: surE; 5'-nucleotidase / UDP-sugar diphosphatase: ushA.
* Xanthosine <=> Xanthine. Xanthosine + Orthophosphate <=> Xanthine + alpha-D-Ribose 1-phosphate (R02297, EC 2.4.2.1). Catalysed by purine-nucleoside phosphorylase: L085_07105; purine-nucleoside phosphorylase: L085_00985; purine/pyrimidine-nucleoside phosphorylase: L085_23605.
* dGTP <=> dGMP. dGTP + H2O <=> dGMP + Diphosphate (R01855, EC 3.6.1.-). Catalysed by XTP/dITP diphosphohydrolase: L085_07820.
* dGTP <=> Deoxyguanosine. dGTP + H2O <=> Deoxyguanosine + Triphosphate (R01856, EC 3.1.5.1). Catalysed by dGTPase: dgt (L085_00385).
* Deoxyguanosine <=> dGMP. dGMP + H2O <=> Deoxyguanosine + Orthophosphate (R01968, EC 3.1.3.5, 3.1.3.89). Catalysed by 5'-nucleotidase: L085_01565; 5'-nucleotidase: L085_22485; 5'/3'-nucleotidase: surE; 5'-deoxynucleotidase: L085_11580; 5'-nucleotidase / UDP-sugar diphosphatase: ushA.
* Deoxyguanosine <=> Guanine. Deoxyguanosine + Orthophosphate <=> Guanine + 2-Deoxy-D-ribose 1-phosphate (R01969, EC 2.4.2.1). Catalysed by purine-nucleoside phosphorylase: L085_07105; purine-nucleoside phosphorylase: L085_00985.
* GTP <=> dGTP. GTP + Formate <=> dGTP + CO2 + H2O (R11633, EC 1.1.98.6). Catalysed by ribonucleoside-triphosphate reductase (formate): L085_01725.
* Dihydrofolate <=> Folate. Dihydrofolate + NAD+ <=> Folate + NADH + H+ (R02235, EC 1.5.1.3). Catalysed by dihydrofolate reductase: folA.
* Folate <=> Tetrahydrofolate. Tetrahydrofolate + 2 NAD+ <=> Folate + 2 NADH + 2 H+ (R00937, EC 1.5.1.3). Catalysed by dihydrofolate reductase: folA.
* Tetrahydrofolate <=> 10-Formyltetrahydrofolate. 10-Formyltetrahydrofolate + H2O <=> Formate + Tetrahydrofolate (R00944, EC 3.5.1.10). Catalysed by formyltetrahydrofolate deformylase: purU (L085_15180).
* Folinic acid <=> 5,10-Methenyltetrahydrofolate. ATP + Folinic acid + H+ <=> ADP + Orthophosphate + 5,10-Methenyltetrahydrofolate (R02301, EC 6.3.3.2). Catalysed by 5-formyltetrahydrofolate cyclo-ligase: L085_08330.
* Tetrahydrofolate <=> 10-Formyltetrahydrofolate. L-Methionyl-tRNA + 10-Formyltetrahydrofolate <=> Tetrahydrofolate + N-Formylmethionyl-tRNA (R03940, EC 2.1.2.9). Catalysed by methionyl-tRNA formyltransferase: fmt (L085_02600).
* Tetrahydrofolate <=> 5,10-Methenyltetrahydrofolate. 5'-Phosphoribosylglycinamide + 5,10-Methenyltetrahydrofolate + H2O <=> 5'-Phosphoribosyl-N-formylglycinamide + Tetrahydrofolate (R04326, EC 2.1.2.2). Catalysed by phosphoribosylglycinamide formyltransferase 1: purN.
* Folate <=> Tetrahydrofolate. Tetrahydrofolate + 2 NADP+ <=> Folate + 2 NADPH + 2 H+ (R00940, EC 1.5.1.3). Catalysed by dihydrofolate reductase: folA.
* Dihydrofolate <=> Folate. Dihydrofolate + NADP+ <=> Folate + NADPH + H+ (R02236, EC 1.5.1.3). Catalysed by dihydrofolate reductase: folA.
* Thiosulfate <=> Sulfite. Thiosulfate + Cyanide ion <=> Sulfite + Thiocyanate (R01931, EC 2.8.1.1). Catalysed by thiosulfate/3-mercaptopyruvate sulfurtransferase: L085_21445; thiosulfate sulfurtransferase: glpE (L085_03215).
* P1,P4-Bis(5'-adenosyl)tetraphosphate <=> ADP. P1,P4-Bis(5'-adenosyl)tetraphosphate + H2O <=> 2 ADP (R00125, EC 3.6.1.41). Catalysed by bis(5'-nucleosyl)-tetraphosphatase (symmetrical): apaH (L085_00715).
* AMP <=> Adenine. AMP + H2O <=> Adenine + D-Ribose 5-phosphate (R00182, EC 3.2.2.4). Catalysed by AMP nucleosidase: L085_12685; pyrimidine/purine-5'-nucleotide nucleosidase: L085_09080.
* Adenosine <=> Adenine. Adenosine + Orthophosphate <=> Adenine + alpha-D-Ribose 1-phosphate (R01561, EC 2.4.2.1). Catalysed by purine-nucleoside phosphorylase: L085_07105; purine-nucleoside phosphorylase: L085_00985; purine-nucleoside/S-methyl-5'-thioadenosine phosphorylase / adenosine deaminase: L085_00010; purine/pyrimidine-nucleoside phosphorylase: L085_23605.
* AMP <=> Adenine. AMP + Diphosphate <=> Adenine + 5-Phospho-alpha-D-ribose 1-diphosphate (R00190, EC 2.4.2.7). Catalysed by adenine phosphoribosyltransferase: L085_23185.
* ATP <=> AMP. ATP + H2O <=> AMP + Diphosphate (R00087, EC 3.6.1.9). Catalysed by nucleoside triphosphate diphosphatase: mazG.
* ATP <=> 3',5'-Cyclic AMP. ATP <=> 3',5'-Cyclic AMP + Diphosphate (R00089, EC 4.6.1.1). Catalysed by adenylate cyclase, class 1: cyaA.
* 3',5'-Cyclic AMP <=> AMP. 3',5'-Cyclic AMP + H2O <=> AMP (R00191, EC 3.1.4.17, 3.1.4.53). Catalysed by 3',5'-cyclic-nucleotide phosphodiesterase: L085_22360; 3',5'-cyclic-AMP phosphodiesterase: L085_07050.
* dATP <=> dADP. dATP + Pyruvate <=> dADP + Phosphoenolpyruvate (R01138, EC 2.7.1.40). Catalysed by pyruvate kinase: L085_14905, L085_17680.
* dADP <=> dAMP. ATP + dAMP <=> ADP + dADP (R01547, EC 2.7.4.3). Catalysed by adenylate kinase: adk.
* dAMP <=> Deoxyadenosine. dAMP + H2O <=> Deoxyadenosine + Orthophosphate (R02088, EC 3.1.3.5, 3.1.3.89). Catalysed by 5'-nucleotidase: L085_01565; 5'-nucleotidase: L085_22485; 5'/3'-nucleotidase: surE; 5'-deoxynucleotidase: L085_11580; 5'-nucleotidase / UDP-sugar diphosphatase: ushA.
* Deoxyadenosine <=> Deoxyinosine. Deoxyadenosine + H2O <=> Deoxyinosine + Ammonia (R02556, EC 3.5.4.4). Catalysed by adenosine deaminase: L085_03485, L085_17375.
* Deoxyadenosine <=> Adenine. Deoxyadenosine + Orthophosphate <=> Adenine + 2-Deoxy-D-ribose 1-phosphate (R02557, EC 2.4.2.1). Catalysed by purine-nucleoside phosphorylase: L085_07105; purine-nucleoside phosphorylase: L085_00985.
* ATP <=> dATP. ATP + Formate <=> dATP + CO2 + H2O (R11634, EC 1.1.98.6). Catalysed by ribonucleoside-triphosphate reductase (formate): L085_01725.
* Dimethyl sulfone <=> Methanesulfonic acid. Dimethyl sulfone + 2 Reduced FMN + 2 Oxygen <=> Methanesulfonic acid + Formaldehyde + 2 FMN + 2 H2O (R10203, EC 1.14.14.35). Catalysed by dimethylsulfone monooxygenase: L085_01485.
